SRR9205702.asm1 (Gibbons-Lab/2021_microbiome_course_data): PHAs Metabolism
Organism: an organism or community that the file does not name
70 reactions and 3 genes.
The model file names no subsystems; reactions are grouped by the subsystem or pathway that their identifiers have in BiGG, VMH, KEGG or MetaCyc, so a group may be only a fragment of its pathway.

1. 3 Hydroxyacyl ACPCoA Transacylase (3HAACOAT80)
   (R)-3-Hydroxyoctanoyl-[acyl-carrier protein] + CoA <=> Acyl carrier protein + (R)-Hydroxyoctanoyl-CoA  (cytosol)

2. R hydroxy acyl CoA thioesterase  C80 (RHACOAE80)
   (R)-Hydroxyoctanoyl-CoA + H2O => 3 hydroxyoctanoic acid + CoA + H+  (cytosol)

3. R 3 Hydroxyacid Acyl CoA Synthetase  C80 (ACSPHAC80)
   3 hydroxyoctanoic acid + ATP + CoA => (R)-Hydroxyoctanoyl-CoA + AMP + Diphosphate  (cytosol)
   Genes: k141_34_73 or k141_66_59

4. 3R  3 Hydroxyacyl CoANADP oxidoreductase (RHACOAR80), EC 1.1.1.36
   3-Oxooctanoyl-CoA + H+ + NADPH <=> (R)-Hydroxyoctanoyl-CoA + NADP+  (cytosol)
   Genes: k141_70_34

5. R 3 Hydroxyacid Acyl CoA Synthetase  C40 (ACSPHAC40)
   ATP + (R)-3-Hydroxybutanoate + CoA => (R)-3-Hydroxybutyryl-CoA + AMP + Diphosphate  (cytosol)
   Genes: k141_34_73 or k141_66_59

6. 3R  3 Hydroxyacyl CoANADP oxidoreductase (RHACOAR100), EC 1.1.1.36
   3-Oxodecanoyl-CoA + H+ + NADPH <=> (R)-Hydroxydecanoyl-CoA + NADP+  (cytosol)
   Genes: k141_70_34

7. R hydroxy acyl CoA thioesterase  C100 (RHACOAE100)
   (R)-Hydroxydecanoyl-CoA + H2O => 3 hydroxydecanoic acid + CoA + H+  (cytosol)

8. R 3 Hydroxyacid Acyl CoA Synthetase  C100 (ACSPHAC100)
   3 hydroxydecanoic acid + ATP + CoA => (R)-Hydroxydecanoyl-CoA + AMP + Diphosphate  (cytosol)
   Genes: k141_34_73 or k141_66_59

9. R  Hydroxyacyl CoANADP oxidoreductase (RHACOAR120)
   3-Oxododecanoyl-CoA + H+ + NADPH <=> (R)-3-Hydroxydodecanoyl-CoA + NADP+  (cytosol)
   Genes: k141_70_34

10. R hydroxy acyl CoA thioesterase  C120 (RHACOAE120)
   (R)-3-Hydroxydodecanoyl-CoA + H2O => 3 Hydroxydodecanoic acid + CoA + H+  (cytosol)

11. R 3 Hydroxyacid Acyl CoA Synthetase  C120 (ACSPHAC120)
   3 Hydroxydodecanoic acid + ATP + CoA => (R)-3-Hydroxydodecanoyl-CoA + AMP + Diphosphate  (cytosol)
   Genes: k141_34_73 or k141_66_59

12. R  Hydroxyacyl CoANADP oxidoreductase (RHACOAR121d5)
   3 oxo 5Z dodedecenyl CoA + H+ + NADPH <=> (R)-Hydroxydodecanoyl-5-en-CoA + NADP+  (cytosol)
   Genes: k141_70_34

13. R hydroxy acyl CoA thioesterase  C121 (RHACOAE121)
   (R)-Hydroxydodecanoyl-5-en-CoA + H2O => 3 Hydroxydodecanoic 5 en acid + CoA + H+  (cytosol)

14. R 3 Hydroxyacid Acyl CoA Synthetase  C121 (ACSPHAC121)
   3 Hydroxydodecanoic 5 en acid + ATP + CoA => (R)-Hydroxydodecanoyl-5-en-CoA + AMP + Diphosphate  (cytosol)
   Genes: k141_34_73 or k141_66_59

15. R  Hydroxyacyl CoANADP oxidoreductase (RHACOAR121d6)
   3 oxo 6Z dodedecenyl CoA + H+ + NADPH <=> 3 hydroxy 6Z dodedecenyl CoA + NADP+  (cytosol)
   Genes: k141_70_34

16. R hydroxy acyl CoA thioesterase  C121d6 (RHACOAE121d6)
   3 hydroxy 6Z dodedecenyl CoA + H2O => 3 Hydroxydodecanoic 6 en acid + CoA + H+  (cytosol)

17. R 3 Hydroxyacid Acyl CoA Synthetase  C121d6 (ACSPHAC121d6)
   3 Hydroxydodecanoic 6 en acid + ATP + CoA => 3 hydroxy 6Z dodedecenyl CoA + AMP + Diphosphate  (cytosol)
   Genes: k141_34_73 or k141_66_59

18. 3R  3 Hydroxyacyl CoANADP oxidoreductase (RHACOAR140), EC 1.1.1.36
   3-Oxotetradecanoyl-CoA + H+ + NADPH <=> (R)-3-hydroxytetradecanoyl-coa + NADP+  (cytosol)
   Genes: k141_70_34

19. R hydroxy acyl CoA thioesterase  C140 (RHACOAE140)
   (R)-3-hydroxytetradecanoyl-coa + H2O => 3 Hydroxytetradecanoic acid + CoA + H+  (cytosol)

20. R 3 Hydroxyacid Acyl CoA Synthetase  C140 (ACSPHAC140)
   3 Hydroxytetradecanoic acid + ATP + CoA => (R)-3-hydroxytetradecanoyl-coa + AMP + Diphosphate  (cytosol)
   Genes: k141_34_73 or k141_66_59

21. R  Hydroxyacyl CoANADP oxidoreductase (RHACOAR141d5)
   3 oxo 5Z tetradecenyl CoA + H+ + NADPH <=> 3 hydroxy 5Z tetradecenyl CoA + NADP+  (cytosol)
   Genes: k141_70_34

22. R hydroxy acyl CoA thioesterase  C141 (RHACOAE141d5)
   3 hydroxy 5Z tetradecenyl CoA + H2O => 3 hydroxy 5Z tetradecenic acid + CoA + H+  (cytosol)

23. R 3 Hydroxyacid Acyl CoA Synthetase  C141 (ACSPHAC141d5)
   3 hydroxy 5Z tetradecenic acid + ATP + CoA => 3 hydroxy 5Z tetradecenyl CoA + AMP + Diphosphate  (cytosol)
   Genes: k141_34_73 or k141_66_59

24. R  Hydroxyacyl CoANADP oxidoreductase (RHACOAR141d7)
   3 oxo 7Z tetradecenyl CoA + H+ + NADPH <=> (R)-3-hydroxy-cis-myristol-7-eoyl-CoA + NADP+  (cytosol)
   Genes: k141_70_34

25. R hydroxy acyl CoA thioesterase  C141 (RHACOAE141)
   (R)-3-hydroxy-cis-myristol-7-eoyl-CoA + H2O => 3 hydroxy cis myristol 7 en + CoA + H+  (cytosol)

26. R 3 Hydroxyacid Acyl CoA Synthetase  C141 (ACSPHAC141)
   3 hydroxy cis myristol 7 en + ATP + CoA => (R)-3-hydroxy-cis-myristol-7-eoyl-CoA + AMP + Diphosphate  (cytosol)
   Genes: k141_34_73 or k141_66_59

27. R  Hydroxyacyl CoANADP oxidoreductase (RHACOAR142)
   3 oxo 5Z 8Z tetradec dienyl CoA + H+ + NADPH <=> 3 hydroxy 5Z 8Z tetradecedienyl CoA + NADP+  (cytosol)
   Genes: k141_70_34

28. R hydroxy acyl CoA thioesterase  C142 (RHACOAE142)
   3 hydroxy 5Z 8Z tetradecedienyl CoA + H2O => 3 hydroxy 5Z 8Z tetradecedienic acid + CoA + H+  (cytosol)

29. R 3 Hydroxyacid Acyl CoA Synthetase  C142 (ACSPHAC142)
   3 hydroxy 5Z 8Z tetradecedienic acid + ATP + CoA => 3 hydroxy 5Z 8Z tetradecedienyl CoA + AMP + Diphosphate  (cytosol)
   Genes: k141_34_73 or k141_66_59

30. 3R  3 Hydroxyacyl CoANADP oxidoreductase (RHACOAR60), EC 1.1.1.36
   3-Oxohexanoyl-CoA + H+ + NADPH <=> (R)-Hydroxyhexanoyl-CoA + NADP+  (cytosol)
   Genes: k141_70_34

31. R hydroxy acyl CoA thioesterase  C60 (RHACOAE60)
   (R)-Hydroxyhexanoyl-CoA + H2O => 3 hydroxyhexanoic acid + CoA + H+  (cytosol)

32. R 3 Hydroxyacid Acyl CoA Synthetase  C60 (ACSPHAC60)
   3 hydroxyhexanoic acid + ATP + CoA => (R)-Hydroxyhexanoyl-CoA + AMP + Diphosphate  (cytosol)
   Genes: k141_34_73 or k141_66_59

33. 3R  3 Hydroxyacyl CoANADP oxidoreductase (RHACOAR70)
   3 oxoheptanoyl CoA + H+ + NADPH <=> 3 Hydroxyheptanoyl CoA + NADP+  (cytosol)
   Genes: k141_70_34

34. R hydroxy acyl CoA thioesterase  C70 (RHACOAE70)
   3 Hydroxyheptanoyl CoA + H2O => 3 hydroxyheptanoic acid + CoA + H+  (cytosol)

35. R 3 Hydroxyacid Acyl CoA Synthetase  C70 (ACSPHAC70)
   3 hydroxyheptanoic acid + ATP + CoA => 3 Hydroxyheptanoyl CoA + AMP + Diphosphate  (cytosol)
   Genes: k141_34_73 or k141_66_59

36. 3R  3 Hydroxyacyl CoANADP oxidoreductase (RHACOAR90)
   3 Oxononanoyl CoA + H+ + NADPH <=> 3 Hydroxynonanoyl CoA + NADP+  (cytosol)
   Genes: k141_70_34

37. R hydroxy acyl CoA thioesterase  C90 (RHACOAE90)
   3 Hydroxynonanoyl CoA + H2O => 3 hydroxynonanoic acid + CoA + H+  (cytosol)

38. R 3 Hydroxyacid Acyl CoA Synthetase  C90 (ACSPHAC90)
   3 hydroxynonanoic acid + ATP + CoA => 3 Hydroxynonanoyl CoA + AMP + Diphosphate  (cytosol)
   Genes: k141_34_73 or k141_66_59

39. R  Hydroxyacyl CoANADP oxidoreductase (RHACOARP100)
   3 Oxophenyldecanoyl CoA + H+ + NADPH <=> 3 Hydroxyphenyldecanoyl CoA + NADP+  (cytosol)
   Genes: k141_70_34

40. R hydroxy phenyl acyl CoA thioesterase  Phenyl C100 (RHACOAEP100)
   3 Hydroxyphenyldecanoyl CoA + H2O => 3 Hydroxy 10 phenyldecanoic acid + CoA + H+  (cytosol)

41. R 3 Hydroxyacid Acyl CoA Synthetase  Phenyl C100 (ACSPHACP100)
   3 Hydroxy 10 phenyldecanoic acid + ATP + CoA => 3 Hydroxyphenyldecanoyl CoA + AMP + Diphosphate  (cytosol)
   Genes: k141_34_73

42. R  Hydroxyacyl CoANADP oxidoreductase (RHACOARP40)
   3 Oxophenylbutanoyl CoA + H+ + NADPH <=> 3 Hydroxyphenylbutanoyl CoA + NADP+  (cytosol)
   Genes: k141_70_34

43. R hydroxy phenyl acyl CoA thioesterase  Phenyl C40 (RHACOAEP40)
   3 Hydroxyphenylbutanoyl CoA + H2O => 3 Hydroxyphenylbutanoic acid + CoA + H+  (cytosol)

44. R 3 Hydroxyacid Acyl CoA Synthetase  Phenyl C40 (ACSPHACP40)
   3 Hydroxyphenylbutanoic acid + ATP + CoA => 3 Hydroxyphenylbutanoyl CoA + AMP + Diphosphate  (cytosol)
   Genes: k141_34_73

45. R  Hydroxyacyl CoANADP oxidoreductase (RHACOARP50)
   3 Oxophenylpentanoyl CoA + H+ + NADPH <=> 3 Hydroxyphenylpentanoyl CoA + NADP+  (cytosol)
   Genes: k141_70_34

46. R hydroxy phenyl acyl CoA thioesterase  Phenyl C50 (RHACOAEP50)
   3 Hydroxyphenylpentanoyl CoA + H2O => 3 Hydroxy 5 phenylpentanoic acic + CoA + H+  (cytosol)

47. R 3 Hydroxyacid Acyl CoA Synthetase  Phenyl C50 (ACSPHACP50)
   3 Hydroxy 5 phenylpentanoic acic + ATP + CoA => 3 Hydroxyphenylpentanoyl CoA + AMP + Diphosphate  (cytosol)
   Genes: k141_34_73

48. R  Hydroxyacyl CoANADP oxidoreductase (RHACOARP60)
   3 Oxophenylhexanoyl CoA + H+ + NADPH <=> 3 Hydroxyphenylhexanoyl CoA + NADP+  (cytosol)
   Genes: k141_70_34

49. R hydroxy phenyl acyl CoA thioesterase  Phenyl C60 (RHACOAEP60)
   3 Hydroxyphenylhexanoyl CoA + H2O => 3 Hydroxy 6 phenylhexanoic acid + CoA + H+  (cytosol)

50. R 3 Hydroxyacid Acyl CoA Synthetase  Phenyl C60 (ACSPHACP60)
   3 Hydroxy 6 phenylhexanoic acid + ATP + CoA => 3 Hydroxyphenylhexanoyl CoA + AMP + Diphosphate  (cytosol)
   Genes: k141_34_73

51. R  Hydroxyacyl CoANADP oxidoreductase (RHACOARP70)
   3 Oxophenylheptanoyl CoA + H+ + NADPH <=> 3 Hydroxyphenylheptanoyl CoA + NADP+  (cytosol)
   Genes: k141_70_34

52. R hydroxy phenyl acyl CoA thioesterase  Phenyl C70 (RHACOAEP70)
   3 Hydroxyphenylheptanoyl CoA + H2O => 3 Hydroxy 7 phenylheptanoic acid + CoA + H+  (cytosol)

53. R 3 Hydroxyacid Acyl CoA Synthetase  Phenyl C70 (ACSPHACP70)
   3 Hydroxy 7 phenylheptanoic acid + ATP + CoA => 3 Hydroxyphenylheptanoyl CoA + AMP + Diphosphate  (cytosol)
   Genes: k141_34_73

54. R  Hydroxyacyl CoANADP oxidoreductase (RHACOARP80)
   3 Oxophenyloctanoyl CoA + H+ + NADPH <=> 3 Hydroxyphenyloctanoyl CoA + NADP+  (cytosol)
   Genes: k141_70_34

55. R hydroxy phenyl acyl CoA thioesterase  Phenyl C80 (RHACOAEP80)
   3 Hydroxyphenyloctanoyl CoA + H2O => 3 Hydroxy 8 phenyloctanoic acid + CoA + H+  (cytosol)

56. R 3 Hydroxyacid Acyl CoA Synthetase  Phenyl C80 (ACSPHACP80)
   3 Hydroxy 8 phenyloctanoic acid + ATP + CoA => 3 Hydroxyphenyloctanoyl CoA + AMP + Diphosphate  (cytosol)
   Genes: k141_34_73

57. R  Hydroxyacyl CoANADP oxidoreductase (RHACOARP90)
   3 Oxophenylnonanoyl CoA + H+ + NADPH <=> 3 Hydroxyphenylnonanoyl CoA + NADP+  (cytosol)
   Genes: k141_70_34

58. R hydroxy phenyl acyl CoA thioesterase  Phenyl C90 (RHACOAEP90)
   3 Hydroxyphenylnonanoyl CoA + H2O => 3 Hydroxy 9 phenylnonanoic acid + CoA + H+  (cytosol)

59. R 3 Hydroxyacid Acyl CoA Synthetase  Phenyl C90 (ACSPHACP90)
   3 Hydroxy 9 phenylnonanoic acid + ATP + CoA => 3 Hydroxyphenylnonanoyl CoA + AMP + Diphosphate  (cytosol)
   Genes: k141_34_73

60. R  Hydroxyacyl CoANADP oxidoreductase (RHACOART60)
   3 Oxo 6 acetylthiohexanoyl CoA + H+ + NADPH <=> 3 Hydroxy 6 acetylthiohexanoyl CoA + NADP+  (cytosol)
   Genes: k141_70_34

61. R hydroxy acetylthio acyl CoA thioesterase  Acetylthio C60 (RHACOAET60)
   3 Hydroxy 6 acetylthiohexanoyl CoA + H2O => 3 Hydroxy 6acetylthiohexanoic acid + CoA + H+  (cytosol)

62. R 3 Hydroxyacid Acyl CoA Synthetase  Acetylthio C60 (ACSPHACT60)
   3 Hydroxy 6acetylthiohexanoic acid + ATP + CoA => 3 Hydroxy 6 acetylthiohexanoyl CoA + AMP + Diphosphate  (cytosol)
   Genes: k141_34_73

63. R 3 Hydroxyacid Acyl CoA Synthetase  C101 (ACSPHAC101)
   3 Hydroxy 4Z decenic acid + ATP + CoA => 3 Hydroxy 4Z decenoyl CoA + AMP + Diphosphate  (cytosol)
   Genes: k141_34_73 or k141_66_59

64. R hydroxy phenyl acyl CoA thioesterase  C101 (RHACOAEP101)
   3 Hydroxy 4Z decenoyl CoA + H2O => 3 Hydroxy 4Z decenic acid + CoA + H+  (cytosol)

65. R 3 Hydroxyacid Acyl CoA Synthetase  C160 (ACSPHAC160)
   3 Hydroxyhexadecanoic acid + ATP + CoA => 3 Hydroxyhexadecanoyl CoA + AMP + Diphosphate  (cytosol)
   Genes: k141_34_73 or k141_66_59

66. R hydroxy acyl CoA thioesterase  C160 (RHACOAE160)
   3 Hydroxyhexadecanoyl CoA + H2O => 3 Hydroxyhexadecanoic acid + CoA + H+  (cytosol)

67. R 3 Hydroxyacid Acyl CoA Synthetase  C50 (ACSPHAC50)
   3 Hydroxypentanoic acid + ATP + CoA => 3 Hydroxpypentoyl CoA + AMP + Diphosphate  (cytosol)
   Genes: k141_34_73 or k141_66_59

68. R hydroxy acyl CoA thioesterase  C50 (RHACOAE50)
   3 Hydroxpypentoyl CoA + H2O => 3 Hydroxypentanoic acid + CoA + H+  (cytosol)

69. R 3 Hydroxyacid Acyl CoA Synthetase  Acetylthio C40 (ACSPHACT40)
   3 Hydroxy 4 acetylthiobutanoic acid + ATP + CoA => 3 Hydroxy 4 acetylthiobutanyl CoA + AMP + Diphosphate  (cytosol)
   Genes: k141_34_73

70. R hydroxy acetylthio acyl CoA thioesterase  Acetylthio C40 (RHACOAET40)
   3 Hydroxy 4 acetylthiobutanyl CoA + H2O => 3 Hydroxy 4 acetylthiobutanoic acid + CoA + H+  (cytosol)

Genes: k141_34_73, k141_66_59, k141_70_34